The Consensus Genome-Scale Metabolic Model of Yeast (hongzhonglu/digital_cell_course): Transport [c, ce]
Organism: Saccharomyces cerevisiae S288C
29 reactions and 3 genes.

reaction | equation | compartment | EC | gene rule | PMID
r_1543: (1->3)-beta-D-glucan transport | (1->3)-beta-D-glucan [cell envelope] <=> (1->3)-beta-D-glucan [cytoplasm] | several | - | - | -
r_3601: ATP transport, cytoplasm-cell envelope | ATP [cytoplasm] <=> ATP [cell envelope] | several | - | - | -
r_3602: ADP transport, cytoplasm-cell envelope | ADP [cytoplasm] <=> ADP [cell envelope] | several | - | - | -
r_3603: H+ transport, cytoplasm-cell envelope | H+ [cytoplasm] <=> H+ [cell envelope] | several | - | - | -
r_3605: phosphate transport, cytoplasm-cell envelope | phosphate [cytoplasm] <=> phosphate [cell envelope] | several | - | PHO87 or PHO90 or PHO84 | -
r_3608: palmitate transport, cell envelope-cytoplasm | palmitate [cell envelope] <=> palmitate [cytoplasm] | several | - | - | -
r_3609: palmitoleate transport, cell envelope-cytoplasm | palmitoleate [cell envelope] <=> palmitoleate [cytoplasm] | several | - | - | -
r_3610: stearate transport, cell envelope-cytoplasm | stearate [cell envelope] <=> stearate [cytoplasm] | several | - | - | -
r_3611: oleate transport, cell envelope-cytoplasm | oleate [cell envelope] <=> oleate [cytoplasm] | several | - | - | -
r_3612: icosanoyl-CoA transport, cell envelope-cytoplasm | icosanoyl-CoA [cell envelope] <=> icosanoyl-CoA [cytoplasm] | several | - | - | -
r_3613: docosanoyl-CoA transport, cell envelope-cytoplasm | docosanoyl-CoA [cell envelope] <=> docosanoyl-CoA [cytoplasm] | several | - | - | -
r_3614: tetracosanoyl-CoA transport, cell envelope-cytoplasm | tetracosanoyl-CoA [cell envelope] <=> tetracosanoyl-CoA [cytoplasm] | several | - | - | -
r_3615: hexacosanoyl-CoA transport, cell envelope-cytoplasm | hexacosanoyl-CoA [cell envelope] <=> hexacosanoyl-CoA [cytoplasm] | several | - | - | -
r_3616: 1-phosphatidyl-1D-myo-inositol 4,5-bisphosphate (1-16:0, 2-16:1) transport, cell envelope-cytoplasm | 1-phosphatidyl-1D-myo-inositol 4,5-bisphosphate (1-16:0, 2-16:1) [cell envelope] <=> 1-phosphatidyl-1D-myo-inositol 4,5-bisphosphate (1-16:0, 2-16:1) [cytoplasm] | several | - | - | -
r_3617: 1-phosphatidyl-1D-myo-inositol 4,5-bisphosphate (1-16:1, 2-16:1) transport, cell envelope-cytoplasm | 1-phosphatidyl-1D-myo-inositol 4,5-bisphosphate (1-16:1, 2-16:1) [cell envelope] <=> 1-phosphatidyl-1D-myo-inositol 4,5-bisphosphate (1-16:1, 2-16:1) [cytoplasm] | several | - | - | -
r_3618: 1-phosphatidyl-1D-myo-inositol 4,5-bisphosphate (1-18:0, 2-16:1) transport, cell envelope-cytoplasm | 1-phosphatidyl-1D-myo-inositol 4,5-bisphosphate (1-18:0, 2-16:1) [cell envelope] <=> 1-phosphatidyl-1D-myo-inositol 4,5-bisphosphate (1-18:0, 2-16:1) [cytoplasm] | several | - | - | -
r_3619: 1-phosphatidyl-1D-myo-inositol 4,5-bisphosphate (1-18:1, 2-16:1) transport, cell envelope-cytoplasm | 1-phosphatidyl-1D-myo-inositol 4,5-bisphosphate (1-18:1, 2-16:1) [cell envelope] <=> 1-phosphatidyl-1D-myo-inositol 4,5-bisphosphate (1-18:1, 2-16:1) [cytoplasm] | several | - | - | -
r_3620: 1-phosphatidyl-1D-myo-inositol 4,5-bisphosphate (1-16:0, 2-18:1) transport, cell envelope-cytoplasm | 1-phosphatidyl-1D-myo-inositol 4,5-bisphosphate (1-16:0, 2-18:1) [cell envelope] <=> 1-phosphatidyl-1D-myo-inositol 4,5-bisphosphate (1-16:0, 2-18:1) [cytoplasm] | several | - | - | -
r_3621: 1-phosphatidyl-1D-myo-inositol 4,5-bisphosphate (1-16:1, 2-18:1) transport, cell envelope-cytoplasm | 1-phosphatidyl-1D-myo-inositol 4,5-bisphosphate (1-16:1, 2-18:1) [cell envelope] <=> 1-phosphatidyl-1D-myo-inositol 4,5-bisphosphate (1-16:1, 2-18:1) [cytoplasm] | several | - | - | -
r_3622: 1-phosphatidyl-1D-myo-inositol 4,5-bisphosphate (1-18:0, 2-18:1) transport, cell envelope-cytoplasm | 1-phosphatidyl-1D-myo-inositol 4,5-bisphosphate (1-18:0, 2-18:1) [cell envelope] <=> 1-phosphatidyl-1D-myo-inositol 4,5-bisphosphate (1-18:0, 2-18:1) [cytoplasm] | several | - | - | -
r_3623: 1-phosphatidyl-1D-myo-inositol 4,5-bisphosphate (1-18:1, 2-18:1) transport, cell envelope-cytoplasm | 1-phosphatidyl-1D-myo-inositol 4,5-bisphosphate (1-18:1, 2-18:1) [cell envelope] <=> 1-phosphatidyl-1D-myo-inositol 4,5-bisphosphate (1-18:1, 2-18:1) [cytoplasm] | several | - | - | -
r_3624: 1-phosphatidyl-1D-myo-inositol 4-phosphate (1-16:0, 2-16:1) transport, cell envelope-cytoplasm | 1-phosphatidyl-1D-myo-inositol 4-phosphate (1-16:0, 2-16:1) [cell envelope] <=> 1-phosphatidyl-1D-myo-inositol 4-phosphate (1-16:0, 2-16:1) [cytoplasm] | several | - | - | -
r_3625: 1-phosphatidyl-1D-myo-inositol 4-phosphate (1-16:1, 2-16:1) transport, cell envelope-cytoplasm | 1-phosphatidyl-1D-myo-inositol 4-phosphate (1-16:1, 2-16:1) [cell envelope] <=> 1-phosphatidyl-1D-myo-inositol 4-phosphate (1-16:1, 2-16:1) [cytoplasm] | several | - | - | -
r_3626: 1-phosphatidyl-1D-myo-inositol 4-phosphate (1-18:0, 2-16:1) transport, cell envelope-cytoplasm | 1-phosphatidyl-1D-myo-inositol 4-phosphate (1-18:0, 2-16:1) [cell envelope] <=> 1-phosphatidyl-1D-myo-inositol 4-phosphate (1-18:0, 2-16:1) [cytoplasm] | several | - | - | -
r_3627: 1-phosphatidyl-1D-myo-inositol 4-phosphate (1-18:1, 2-16:1) transport, cell envelope-cytoplasm | 1-phosphatidyl-1D-myo-inositol 4-phosphate (1-18:1, 2-16:1) [cell envelope] <=> 1-phosphatidyl-1D-myo-inositol 4-phosphate (1-18:1, 2-16:1) [cytoplasm] | several | - | - | -
r_3628: 1-phosphatidyl-1D-myo-inositol 4-phosphate (1-16:0, 2-18:1) transport, cell envelope-cytoplasm | 1-phosphatidyl-1D-myo-inositol 4-phosphate (1-16:0, 2-18:1) [cell envelope] <=> 1-phosphatidyl-1D-myo-inositol 4-phosphate (1-16:0, 2-18:1) [cytoplasm] | several | - | - | -
r_3629: 1-phosphatidyl-1D-myo-inositol 4-phosphate (1-16:1, 2-18:1) transport, cell envelope-cytoplasm | 1-phosphatidyl-1D-myo-inositol 4-phosphate (1-16:1, 2-18:1) [cell envelope] <=> 1-phosphatidyl-1D-myo-inositol 4-phosphate (1-16:1, 2-18:1) [cytoplasm] | several | - | - | -
r_3630: 1-phosphatidyl-1D-myo-inositol 4-phosphate (1-18:0, 2-18:1) transport, cell envelope-cytoplasm | 1-phosphatidyl-1D-myo-inositol 4-phosphate (1-18:0, 2-18:1) [cell envelope] <=> 1-phosphatidyl-1D-myo-inositol 4-phosphate (1-18:0, 2-18:1) [cytoplasm] | several | - | - | -
r_3631: 1-phosphatidyl-1D-myo-inositol 4-phosphate (1-18:1, 2-18:1) transport, cell envelope-cytoplasm | 1-phosphatidyl-1D-myo-inositol 4-phosphate (1-18:1, 2-18:1) [cell envelope] <=> 1-phosphatidyl-1D-myo-inositol 4-phosphate (1-18:1, 2-18:1) [cytoplasm] | several | - | - | -

Genes: PHO87, PHO90, PHO84